One subsystem of Cecum.out.p_ctg.gfa.seq.fa.len.circular.fa.152 (ParkinsonLab/ChickenGIT_modeling), a genome-scale metabolic model of an organism or community that the file does not name: 10 reactions and 3 genes.

1. chitobiose N-acetylglucosaminohydrolase, EC 3.2.1.52, 3.2.1.29, 3.2.1.30
   H2O + Chitobiose => 2 N-Acetyl-D-glucosamine  (cytosol)
   Genes: Cecum_out_p_ctg_gfa_seq_fa_len_circular__1517502_1515772
   KEGG R00022, R06141; MetaNetX MNXR95628

2. Phosphoenolpyruvate:UDP-N-acetyl-D-glucosamine 1-carboxyvinyl-transferase, EC 2.5.1.7
   Phosphoenolpyruvate + UDP-N-acetylglucosamine => Phosphate + UDP-N-acetylglucosamine enolpyruvate  (cytosol)
   Genes: Cecum_out_p_ctg_gfa_seq_fa_len_circular__386963_388207
   KEGG R00660; MetaNetX MNXR105032

3. D-Glucosamine 1-phosphate 1,6-phosphomutase, EC 5.4.2.10
   D-Glucosamine1-phosphate <=> D-Glucosamine phosphate  (cytosol)
   Genes: Cecum_out_p_ctg_gfa_seq_fa_len_circular__1930726_1932060
   KEGG R02060; MetaNetX MNXR102526

4. beta-D-Galactosyl-1,4-beta-D-glucosylceramide N-acetylhexosaminohydrolase, EC 3.2.1.52, 3.2.1.29, 3.2.1.30
   H2O + GA2 => N-Acetyl-D-chondrosamine + LacCer  (cytosol)
   Genes: Cecum_out_p_ctg_gfa_seq_fa_len_circular__1517502_1515772
   KEGG R03492, R06001; MetaNetX MNXR108207

5. Trihexosylceramide N-acetylhexosaminohydrolase, EC 3.2.1.52, 3.2.1.29, 3.2.1.30
   H2O + Globoside => N-Acetyl-D-chondrosamine + Trihexosylceramide  (cytosol)
   Genes: Cecum_out_p_ctg_gfa_seq_fa_len_circular__1517502_1515772
   KEGG R04184, R05963; MetaNetX MNXR108717

6. N-Acetyl-D-galactosaminyl-(N-acetylneuraminyl)-D-galactosyl-D- glucosylceramide N-acetylhexosaminohydrolase, EC 3.2.1.52, 3.2.1.29, 3.2.1.30
   H2O + GM2 => N-Acetyl-D-chondrosamine + GM3  (cytosol)
   Genes: Cecum_out_p_ctg_gfa_seq_fa_len_circular__1517502_1515772
   KEGG R04586, R06004; MetaNetX MNXR108983

7. chitobiose N-acetylglucosaminohydrolase, EC 3.2.1.52, 3.2.1.29, 3.2.1.30
   H2O + Chitobiose => 2 N-Acetyl-beta-D-glucosamine  (cytosol)
   Genes: Cecum_out_p_ctg_gfa_seq_fa_len_circular__1517502_1515772

8. beta-D-Galactosyl-1,4-beta-D-glucosylceramide N-acetylhexosaminohydrolase, EC 3.2.1.52, 3.2.1.29, 3.2.1.30
   H2O + GA2 => LacCer + N-Acetyl-beta-D-galactosamine  (cytosol)
   Genes: Cecum_out_p_ctg_gfa_seq_fa_len_circular__1517502_1515772

9. Trihexosylceramide N-acetylhexosaminohydrolase, EC 3.2.1.52, 3.2.1.29, 3.2.1.30
   H2O + Globoside => Trihexosylceramide + N-Acetyl-beta-D-galactosamine  (cytosol)
   Genes: Cecum_out_p_ctg_gfa_seq_fa_len_circular__1517502_1515772

10. N-Acetyl-D-galactosaminyl-(N-acetylneuraminyl)-D-galactosyl-D- glucosylceramide N-acetylhexosaminohydrolase, EC 3.2.1.52, 3.2.1.29, 3.2.1.30
   H2O + GM2 => GM3 + N-Acetyl-beta-D-galactosamine  (cytosol)
   Genes: Cecum_out_p_ctg_gfa_seq_fa_len_circular__1517502_1515772

Genes: Cecum_out_p_ctg_gfa_seq_fa_len_circular__1517502_1515772, Cecum_out_p_ctg_gfa_seq_fa_len_circular__386963_388207, Cecum_out_p_ctg_gfa_seq_fa_len_circular__1930726_1932060

Subsystem: peptidoglycan recycling I